One subsystem of modelJoint_HS_ALL_c400 (opencobra/cobratoolbox), a genome-scale metabolic model of Bacteroides thetaiotaomicron VPI-5482: 321 reactions and 215 genes (part 2 of 2).

- SEh2o [cytosol] + SEatp [cytosol] + SEalaglu [compartment p] → SEadp [cytosol] + SEpi [cytosol] + SEh [cytosol] + SEalaglu [cytosol]. L-alanyl-L-glutamate transport via ABC system periplasm, encoded by (STM1696 and STM1695 and STM1694 and STM1692 and STM1693) or (STM1744 and STM1742 and STM1745 and STM1743 and STM1746) or (STM1636 and STM1635) or (STM3630 and STM3629 and STM3628 and STM3627 and STM3626).
- SEh2o [cytosol] + SEatp [cytosol] + SEalagly [compartment p] → SEadp [cytosol] + SEpi [cytosol] + SEh [cytosol] + SEalagly [cytosol]. L-alanylglycine transport via ABC system periplasm, encoded by (STM1696 and STM1695 and STM1694 and STM1692 and STM1693) or (STM1744 and STM1742 and STM1745 and STM1743 and STM1746) or (STM1636 and STM1635) or (STM3630 and STM3629 and STM3628 and STM3627 and STM3626).
- SEh2o [cytosol] + SEatp [cytosol] + SEalahis [compartment p] → SEadp [cytosol] + SEpi [cytosol] + SEh [cytosol] + SEalahis [cytosol]. L-alanyl-L-histidine transport via ABC system periplasm, encoded by (STM1696 and STM1695 and STM1694 and STM1692 and STM1693) or (STM1744 and STM1742 and STM1745 and STM1743 and STM1746) or (STM1636 and STM1635) or (STM3630 and STM3629 and STM3628 and STM3627 and STM3626).
- SEh2o [cytosol] + SEatp [cytosol] + SEalaleu [compartment p] → SEadp [cytosol] + SEpi [cytosol] + SEh [cytosol] + SEalaleu [cytosol]. L-alanyl-L-leucine transport via ABC system periplasm, encoded by (STM1696 and STM1695 and STM1694 and STM1692 and STM1693) or (STM1744 and STM1742 and STM1745 and STM1743 and STM1746) or (STM1636 and STM1635) or (STM3630 and STM3629 and STM3628 and STM3627 and STM3626).
- SEh2o [cytosol] + SEatp [cytosol] + SEalathr [compartment p] → SEadp [cytosol] + SEpi [cytosol] + SEh [cytosol] + SEalathr [cytosol]. L-alanyl-L-threonine transport via ABC system periplasm, encoded by (STM1696 and STM1695 and STM1694 and STM1692 and STM1693) or (STM1744 and STM1742 and STM1745 and STM1743 and STM1746) or (STM1636 and STM1635) or (STM3630 and STM3629 and STM3628 and STM3627 and STM3626).
- SEh2o [cytosol] + SEatp [cytosol] + SEala-L [compartment p] → SEadp [cytosol] + SEpi [cytosol] + SEh [cytosol] + SEala-L [cytosol]. L alanine transport via ABC system periplasm, encoded by STM3560 and STM3561 and STM3563 and STM3567 and STM3562.
- SEh2o [cytosol] + SEatp [cytosol] + SEarbtn_fe3 [compartment p] → SEadp [cytosol] + SEpi [cytosol] + SEh [cytosol] + SEarbtn_fe3 [cytosol]. aerobactin transport via ABC system periplasm, encoded by STM0194 and STM0192 and STM0193.
- SEh2o [cytosol] + SEatp [cytosol] + SEasn-L [compartment p] → SEadp [cytosol] + SEpi [cytosol] + SEh [cytosol] + SEasn-L [cytosol]. L asparagine transport via ABC system periplasm, no gene assigned.
- SEh2o [cytosol] + SEatp [cytosol] + SEasp-L [compartment p] → SEadp [cytosol] + SEpi [cytosol] + SEh [cytosol] + SEasp-L [cytosol]. L aspartate transport via ABC system periplasm, encoded by STM0665 and STM0664 and STM0663 and STM0662.
- SEh2o [cytosol] + SEatp [cytosol] + SEcarn [compartment p] → SEadp [cytosol] + SEpi [cytosol] + SEh [cytosol] + SEcarn [cytosol]. Carnosine transport via ABC system periplasm, encoded by (STM1696 and STM1695 and STM1694 and STM1692 and STM1693) or (STM1744 and STM1742 and STM1745 and STM1743 and STM1746) or (STM1636 and STM1635) or (STM3630 and STM3629 and STM3628 and STM3627 and STM3626).
- SEh2o [cytosol] + SEatp [cytosol] + SEcbi [compartment p] → SEadp [cytosol] + SEpi [cytosol] + SEh [cytosol] + SEcbi [cytosol]. Cobinamide transport via ABC system uptake periplasm, encoded by STM1340 and STM1342 and STM0206.
- SEh2o [cytosol] + SEatp [cytosol] + SEcbl1 [compartment p] → SEadp [cytosol] + SEpi [cytosol] + SEh [cytosol] + SEcbl1 [cytosol]. Cob 1 alamin transport via ABC system periplasm, encoded by STM1340 and STM1342 and STM0206.
- SEh2o [cytosol] + SEatp [cytosol] + SEcgly [compartment p] → SEadp [cytosol] + SEpi [cytosol] + SEh [cytosol] + SEcgly [cytosol]. L Cysteinylglycine Cys Gly transport via ABC system periplasm, encoded by (STM1696 and STM1695 and STM1694 and STM1692 and STM1693) or (STM1744 and STM1742 and STM1745 and STM1743 and STM1746) or (STM1636 and STM1635) or (STM3630 and STM3629 and STM3628 and STM3627 and STM3626).
- SEh2o [cytosol] + SEatp [cytosol] + SEchol [compartment p] → SEadp [cytosol] + SEpi [cytosol] + SEh [cytosol] + SEchol [cytosol]. choline transport via ABC system periplasm, encoded by STM2162 and STM2163 and STM2164 and STM2165.
- SEh2o [cytosol] + SEatp [cytosol] + SEcpgn [compartment p] → SEadp [cytosol] + SEpi [cytosol] + SEh [cytosol] + SEcpgn [cytosol]. coprogen transport via ABC system periplasm, encoded by STM0194 and STM0192 and STM0193.
- SEh2o [cytosol] + SEatp [cytosol] + SEcrn [compartment p] → SEadp [cytosol] + SEpi [cytosol] + SEh [cytosol] + SEcrn [cytosol]. L carnitine transport via ABC system periplasm, encoded by STM2809 and STM2810 and STM2811.
- SEh2o [cytosol] + SEatp [cytosol] + SEctbt [compartment p] → SEadp [cytosol] + SEpi [cytosol] + SEh [cytosol] + SEctbt [cytosol]. crotonobetaine transport via ABC system periplasm, encoded by STM2809 and STM2810 and STM2811.
- SEh2o [cytosol] + SEatp [cytosol] + SEcysi-L [compartment p] → SEadp [cytosol] + SEpi [cytosol] + SEh [cytosol] + SEcysi-L [cytosol]. L cystine uptake via ABC system periplasm, no gene assigned.
- SEh2o [cytosol] + SEatp [cytosol] + SEcys-L [cytosol] → SEadp [cytosol] + SEpi [cytosol] + SEh [cytosol] + SEcys-L [compartment p]. L cysteine export via ABC system cytoplasm to periplasm, encoded by STM0956 and STM0957.
- SEh2o [cytosol] + SEatp [cytosol] + SEcys-L [compartment p] → SEadp [cytosol] + SEpi [cytosol] + SEh [cytosol] + SEcys-L [cytosol]. L cysteine uptake via ABC system periplasm, no gene assigned.
- SEcys-L [cytosol] → SEcys-L [compartment p]. L cysteine export via facilitated transport, encoded by STM2645 or STM1517.
- SEh2o [cytosol] + SEatp [cytosol] + SE26dap_M [compartment p] → SEadp [cytosol] + SEpi [cytosol] + SEh [cytosol] + SE26dap-M [cytosol]. M diaminopimelic acid ABC transport periplasm, encoded by STM1954.
- SEh2o [cytosol] + SEatp [cytosol] + SEenter [cytosol] → SEadp [cytosol] + SEpi [cytosol] + SEh [cytosol] + SEenter [compartment p]. enterochelin transport2 via ABC system periplasm, encoded by STM2774.
- SEh2o [cytosol] + SEatp [cytosol] + SEferoxBfe [compartment p] → SEadp [cytosol] + SEpi [cytosol] + SEh [cytosol] + SEferoxBfe [cytosol]. Ferrioxamine B fe transport via ABC system periplasm, encoded by STM0194 and STM0192 and STM0193.
- SEh2o [cytosol] + SEatp [cytosol] + SEferoxEfe [compartment p] → SEadp [cytosol] + SEpi [cytosol] + SEh [cytosol] + SEferoxEfe [cytosol]. Ferrioxamine E fe transport via ABC system periplasm, encoded by STM0194 and STM0192 and STM0193.
- SEh2o [cytosol] + SEatp [cytosol] + SEferoxGfe [compartment p] → SEadp [cytosol] + SEpi [cytosol] + SEh [cytosol] + SEferoxGfe [cytosol]. Ferrioxamine G fe transport via ABC system periplasm, encoded by STM0194 and STM0192 and STM0193.
- SEh2o [cytosol] + SEatp [cytosol] + SEg3pc [compartment p] → SEadp [cytosol] + SEpi [cytosol] + SEh [cytosol] + SEg3pc [cytosol]. sn glycerol 3 phosphocholine transport via ABC system periplasm, encoded by STM3556 and STM3557 and STM3554 and STM3555.
- SEh2o [cytosol] + SEatp [cytosol] + SEg3pe [compartment p] → SEadp [cytosol] + SEpi [cytosol] + SEh [cytosol] + SEg3pe [cytosol]. sn glycerol 3 phosphoethanolamine transport via ABC system periplasm, encoded by STM3556 and STM3557 and STM3554 and STM3555.
- SEh2o [cytosol] + SEatp [cytosol] + SEg3pg [compartment p] → SEadp [cytosol] + SEpi [cytosol] + SEh [cytosol] + SEg3pg [cytosol]. sn glycerol 3 phosphoglycerol transport via ABC system periplasm, encoded by STM3556 and STM3557 and STM3554 and STM3555.
- SEh2o [cytosol] + SEatp [cytosol] + SEg3pi [compartment p] → SEadp [cytosol] + SEpi [cytosol] + SEh [cytosol] + SEg3pi [cytosol]. sn glycerol 3 phosphoethanolamine transport via ABC system periplasm, encoded by STM3556 and STM3557 and STM3554 and STM3555.
- SEh2o [cytosol] + SEatp [cytosol] + SEg3ps [compartment p] → SEadp [cytosol] + SEpi [cytosol] + SEh [cytosol] + SEg3ps [cytosol]. sn glycerol 3 phosphoserine transport via ABC system periplasm, encoded by STM3556 and STM3557 and STM3554 and STM3555.
- SEh2o [cytosol] + SEatp [cytosol] + SEgal [compartment p] → SEadp [cytosol] + SEpi [cytosol] + SEh [cytosol] + SEgal [cytosol]. D galactose transport via ABC system periplasm, encoded by STM2189 and STM2190 and STM2188.
- SEh2o [cytosol] + SEatp [cytosol] + SEglc-D [compartment p] → SEadp [cytosol] + SEpi [cytosol] + SEh [cytosol] + SEglc-D [cytosol]. D glucose transport via ABC system periplasm, encoded by STM2189 and STM2190 and STM2188.
- SEh2o [cytosol] + SEatp [cytosol] + SEgln-L [compartment p] → SEadp [cytosol] + SEpi [cytosol] + SEh [cytosol] + SEgln-L [cytosol]. L glutamine transport via ABC system periplasm, encoded by STM0830 and STM0829 and STM0828.
- SEh2o [cytosol] + SEatp [cytosol] + SEglu-L [compartment p] → SEadp [cytosol] + SEpi [cytosol] + SEh [cytosol] + SEglu-L [cytosol]. L glutamate transport via ABC system periplasm, encoded by STM0665 and STM0664 and STM0663 and STM0662.
- SEh2o [cytosol] + SEatp [cytosol] + SEglyasn [compartment p] → SEadp [cytosol] + SEpi [cytosol] + SEh [cytosol] + SEglyasn [cytosol]. Glycyl-L-asparagine transport via ABC system periplasm, encoded by (STM1696 and STM1695 and STM1694 and STM1692 and STM1693) or (STM1744 and STM1742 and STM1745 and STM1743 and STM1746) or (STM1636 and STM1635) or (STM3630 and STM3629 and STM3628 and STM3627 and STM3626).
- SEh2o [cytosol] + SEatp [cytosol] + SEglyasp [compartment p] → SEadp [cytosol] + SEpi [cytosol] + SEh [cytosol] + SEglyasp [cytosol]. Glycyl-L-aspartate transport via ABC system periplasm, encoded by (STM1696 and STM1695 and STM1694 and STM1692 and STM1693) or (STM1744 and STM1742 and STM1745 and STM1743 and STM1746) or (STM1636 and STM1635) or (STM3630 and STM3629 and STM3628 and STM3627 and STM3626).
- SEh2o [cytosol] + SEatp [cytosol] + SEglyb [compartment p] → SEadp [cytosol] + SEpi [cytosol] + SEh [cytosol] + SEglyb [cytosol]. Glycine betaine transport via ABC system periplasm, encoded by STM2162 and STM2163 and STM2164 and STM2165.
- SEh2o [cytosol] + SEatp [cytosol] + SEglyc3p [compartment p] → SEadp [cytosol] + SEpi [cytosol] + SEh [cytosol] + SEglyc3p [cytosol]. sn Glycerol 3 phosphate transport via ABC system periplasm, encoded by STM3556 and STM3557 and STM3554 and STM3555.
- SEh2o [cytosol] + SEatp [cytosol] + SEglygln [compartment p] → SEadp [cytosol] + SEpi [cytosol] + SEh [cytosol] + SEglygln [cytosol]. Glycyl-L-glutamine transport via ABC system periplasm, encoded by (STM1696 and STM1695 and STM1694 and STM1692 and STM1693) or (STM1744 and STM1742 and STM1745 and STM1743 and STM1746) or (STM1636 and STM1635) or (STM3630 and STM3629 and STM3628 and STM3627 and STM3626).
- SEh2o [cytosol] + SEatp [cytosol] + SEglyglu [compartment p] → SEadp [cytosol] + SEpi [cytosol] + SEh [cytosol] + SEglyglu [cytosol]. Glycyl-L-glutamate transport via ABC system periplasm, encoded by (STM1696 and STM1695 and STM1694 and STM1692 and STM1693) or (STM1744 and STM1742 and STM1745 and STM1743 and STM1746) or (STM1636 and STM1635) or (STM3630 and STM3629 and STM3628 and STM3627 and STM3626).
- SEh2o [cytosol] + SEatp [cytosol] + SEglygly [compartment p] → SEadp [cytosol] + SEpi [cytosol] + SEh [cytosol] + SEglygly [cytosol]. Glycylglycine transport via ABC system periplasm, encoded by (STM1696 and STM1695 and STM1694 and STM1692 and STM1693) or (STM1744 and STM1742 and STM1745 and STM1743 and STM1746) or (STM1636 and STM1635) or (STM3630 and STM3629 and STM3628 and STM3627 and STM3626).
- SEh2o [cytosol] + SEatp [cytosol] + SEglyleu [compartment p] → SEadp [cytosol] + SEpi [cytosol] + SEh [cytosol] + SEglyleu [cytosol]. Glycylleucine transport via ABC system periplasm, encoded by (STM1696 and STM1695 and STM1694 and STM1692 and STM1693) or (STM1744 and STM1742 and STM1745 and STM1743 and STM1746) or (STM1636 and STM1635) or (STM3630 and STM3629 and STM3628 and STM3627 and STM3626).
- SEh2o [cytosol] + SEatp [cytosol] + SEglymet [compartment p] → SEadp [cytosol] + SEpi [cytosol] + SEh [cytosol] + SEglymet [cytosol]. Glycyl-L-methionine transport via ABC system periplasm, encoded by (STM1696 and STM1695 and STM1694 and STM1692 and STM1693) or (STM1744 and STM1742 and STM1745 and STM1743 and STM1746) or (STM1636 and STM1635) or (STM3630 and STM3629 and STM3628 and STM3627 and STM3626).
- SEh2o [cytosol] + SEatp [cytosol] + SEglyphe [compartment p] → SEadp [cytosol] + SEpi [cytosol] + SEh [cytosol] + SEglyphe [cytosol]. Glycyl-L-phenylalanine transport via ABC system periplasm, encoded by (STM1696 and STM1695 and STM1694 and STM1692 and STM1693) or (STM1744 and STM1742 and STM1745 and STM1743 and STM1746) or (STM1636 and STM1635) or (STM3630 and STM3629 and STM3628 and STM3627 and STM3626).
- SEh2s [cytosol] → SEh2s [compartment p]. h2s transport periplasm, spontaneous (no gene).
- SEh2 [compartment p] ⇌ SEh2 [cytosol]. hydrogen transport diffusion periplasm, spontaneous (no gene).
- SEhxan [compartment p] ⇌ SEhxan [cytosol]. Hypoxanthine transport periplasm, no gene assigned.
- SEicit [compartment p] → SEicit [cytosol]. Isocitrate transport periplasm, encoded by STM2786 and STM2787 and STM2788.
- SEnac [compartment p] → SEnac [cytosol]. Nicotinic acid uptake periplasm, no gene assigned.
- SEnmn [compartment p] → SEnmn [cytosol]. NMN permease periplasm, encoded by STM0757.
- SEna1 [compartment p] + SEpnto-R [compartment p] → SEna1 [cytosol] + SEpnto-R [cytosol]. Pantothenate sodium symporter periplasm, encoded by STM3382.
- SEppal [cytosol] ⇌ SEppal [compartment p]. propanal transport via channel periplasm, no gene assigned.
- SEna1 [compartment p] + SEppa [compartment p] → SEppa [cytosol] + SEna1 [cytosol]. NaPropionate symporter periplasm, encoded by STM1125.
- SEna1 [compartment p] + SEpro-L [compartment p] → SEna1 [cytosol] + SEpro-L [cytosol]. NaProline L symporter periplasm, encoded by STM1125.
- SEremnant1 [compartment p] ⇌ SEremnant1 [cytosol]. residual atoms of reaction DMBZIDSYN facilitated transport periplasm, no gene assigned.
- SEsalchsx [compartment p] ⇌ SEsalchsx [cytosol]. Salmochelin SX facilitated transport periplasm, no gene assigned.
- SEna1 [compartment p] + SEser-L [compartment p] → SEna1 [cytosol] + SEser-L [cytosol]. L serine via sodium symport periplasm, encoded by STM3225.
- SEtartr-D [compartment p] ⇌ SEtartr-D [cytosol]. D Tartrate facilitated transport periplasm, encoded by STM3356.
- SEtartr-L [compartment p] ⇌ SEtartr-L [cytosol]. Tartrate facilitated transport periplasm, no gene assigned.
- SEdsbcox [compartment p] + SEdsbdrd [cytosol] → SEdsbcrd [compartment p] + SEdsbdox [cytosol]. thioldisulfide reductase DsbC, encoded by STM3043 and STM4323.
- SEdsbdrd [cytosol] + SEdsbgox [compartment p] → SEdsbdox [cytosol] + SEdsbgrd [compartment p]. thioldisulfide reductase DsbG, encoded by STM4323 and STM0607.
- SEurea [compartment p] ⇌ SEurea [cytosol]. Urea transport via facilitate diffusion periplasm, encoded by STM4087.
- SExan [compartment p] ⇌ SExan [cytosol]. xanthine reversible transport periplasm, no gene assigned.
- ESpi [cytosol] + ESsucr [extracellular space] → ESsuc6p [cytosol]. sucrose transport system not PEP, encoded by NONE.
- EEpi [cytosol] + EEsucr [extracellular space] → EEsuc6p [cytosol]. sucrose transport system not PEP, encoded by Z3623 and Z3624 and Z3625 and Z3626.
- SEh2o [cytosol] + SEatp [cytosol] + SEglypro [compartment p] → SEadp [cytosol] + SEpi [cytosol] + SEh [cytosol] + SEglypro [cytosol]. Glycyl-L-proline transport via ABC system periplasm, encoded by (STM1696 and STM1695 and STM1694 and STM1692 and STM1693) or (STM1744 and STM1742 and STM1745 and STM1743 and STM1746) or (STM1636 and STM1635) or (STM3630 and STM3629 and STM3628 and STM3627 and STM3626).
- SEh2o [cytosol] + SEatp [cytosol] + SEglytyr [compartment p] → SEadp [cytosol] + SEpi [cytosol] + SEh [cytosol] + SEglytyr [cytosol]. Glycyl-L-tyrosine transport via ABC system periplasm, encoded by (STM1696 and STM1695 and STM1694 and STM1692 and STM1693) or (STM1744 and STM1742 and STM1745 and STM1743 and STM1746) or (STM1636 and STM1635) or (STM3630 and STM3629 and STM3628 and STM3627 and STM3626).
- SEh2o [cytosol] + SEatp [cytosol] + SEgthrd [cytosol] → SEadp [cytosol] + SEpi [cytosol] + SEh [cytosol] + SEgthrd [compartment p]. glutathione export via ABC system cytoplasm to periplasm, encoded by STM0956 and STM0957.
- SEh2o [cytosol] + SEatp [cytosol] + SEgthrd [compartment p] → SEadp [cytosol] + SEpi [cytosol] + SEh [cytosol] + SEgthrd [cytosol]. Reduced glutathione via ABC system periplasm, encoded by STM0848 and STM0849 and STM0850 and STM0851.
- SEh2o [cytosol] + SEatp [cytosol] + SEhis_L [compartment p] → SEadp [cytosol] + SEpi [cytosol] + SEh [cytosol] + SEhis-L [cytosol]. L histidine transport via ABC system periplasm, encoded by STM2354 and STM2352 and STM2351 and STM2353.
- SEh2o [cytosol] + SEatp [cytosol] + SEile-L [compartment p] → SEadp [cytosol] + SEpi [cytosol] + SEh [cytosol] + SEile-L [cytosol]. L isoleucine transport via ABC system periplasm, encoded by STM3560 and STM3561 and STM3563 and STM3567 and STM3562.
- SEh2o [cytosol] + SEatp [cytosol] + SEkdo2lipid4 [cytosol] → SEadp [cytosol] + SEpi [cytosol] + SEh [cytosol] + SEkdo2lipid4 [compartment p]. KDO 2 lipid IV A transport via ABC system periplasm, encoded by STM0984.
- SEh2o [cytosol] + SEatp [cytosol] + SEleugly [compartment p] → SEadp [cytosol] + SEpi [cytosol] + SEh [cytosol] + SEleugly [cytosol]. L-Leucylglycine transport via ABC system periplasm, encoded by (STM1696 and STM1695 and STM1694 and STM1692 and STM1693) or (STM1744 and STM1742 and STM1745 and STM1743 and STM1746) or (STM1636 and STM1635) or (STM3630 and STM3629 and STM3628 and STM3627 and STM3626).
- SEh2o [cytosol] + SEatp [cytosol] + SEleuleu [compartment p] → SEadp [cytosol] + SEpi [cytosol] + SEh [cytosol] + SEleuleu [cytosol]. L-leucyl-L-leucine transport via ABC system periplasm, encoded by (STM1696 and STM1695 and STM1694 and STM1692 and STM1693) or (STM1744 and STM1742 and STM1745 and STM1743 and STM1746) or (STM1636 and STM1635) or (STM3630 and STM3629 and STM3628 and STM3627 and STM3626).
- SEh2o [cytosol] + SEatp [cytosol] + SEleu-L [compartment p] → SEadp [cytosol] + SEpi [cytosol] + SEh [cytosol] + SEleu-L [cytosol]. L leucine transport via ABC system periplasm, encoded by (STM3560 and STM3561 and STM3563 and STM3567 and STM3562) or (STM3560 and STM3561 and STM3563 and STM3564 and STM3562).
- SEh2o [cytosol] + SEatp [cytosol] + SEmalthx [compartment p] → SEadp [cytosol] + SEpi [cytosol] + SEh [cytosol] + SEmalthx [cytosol]. maltohexaose transport via ABC system periplasm, encoded by STM4229 and STM4228 and STM4227 and STM4230.
- SEh2o [cytosol] + SEatp [cytosol] + SEmaltpt [compartment p] → SEadp [cytosol] + SEpi [cytosol] + SEh [cytosol] + SEmaltpt [cytosol]. maltopentaose transport via ABC system periplasm, encoded by STM4229 and STM4228 and STM4227 and STM4230.
- SEh2o [cytosol] + SEatp [cytosol] + SEmalttr [compartment p] → SEadp [cytosol] + SEpi [cytosol] + SEh [cytosol] + SEmalttr [cytosol]. Maltotriose transport via ABC system periplasm, encoded by STM4229 and STM4228 and STM4227 and STM4230.
- SEh2o [cytosol] + SEatp [cytosol] + SEmaltttr [compartment p] → SEadp [cytosol] + SEpi [cytosol] + SEh [cytosol] + SEmaltttr [cytosol]. maltotetraose transport via ABC system periplasm, encoded by STM4229 and STM4228 and STM4227 and STM4230.
- SEh2o [cytosol] + SEatp [cytosol] + SEmalt [compartment p] → SEadp [cytosol] + SEpi [cytosol] + SEh [cytosol] + SEmalt [cytosol]. maltose transport via ABC system periplasm, encoded by STM4229 and STM4228 and STM4227 and STM4230.
- SEh2o [cytosol] + SEatp [cytosol] + SEmetala [compartment p] → SEadp [cytosol] + SEpi [cytosol] + SEh [cytosol] + SEmetala [cytosol]. L-methionyl-L-alanine transport via ABC system periplasm, encoded by (STM1696 and STM1695 and STM1694 and STM1692 and STM1693) or (STM1744 and STM1742 and STM1745 and STM1743 and STM1746) or (STM1636 and STM1635) or (STM3630 and STM3629 and STM3628 and STM3627 and STM3626).
- SEh2o [cytosol] + SEatp [cytosol] + SEmet-D [compartment p] → SEadp [cytosol] + SEpi [cytosol] + SEh [cytosol] + SEmet-D [cytosol]. D methionine transport via ABC system periplasm, encoded by STM0246 and STM0247 and STM0245.
- SEh2o [cytosol] + SEatp [cytosol] + SEmetsox-S-L [compartment p] → SEadp [cytosol] + SEpi [cytosol] + SEh [cytosol] + SEmetsox-S-L [cytosol]. L methionine S oxide transport via ABC system periplasm, no gene assigned.
- SEh2o [cytosol] + SEatp [cytosol] + SEmetsox-R-L [compartment p] → SEadp [cytosol] + SEpi [cytosol] + SEh [cytosol] + SEmetsox-R-L [cytosol]. L methionine R oxide transport via ABC system periplasm, no gene assigned.
- SEh2o [cytosol] + SEatp [cytosol] + SEmet-L [compartment p] → SEadp [cytosol] + SEpi [cytosol] + SEh [cytosol] + SEmet-L [cytosol]. L methionine transport via ABC system periplasm, encoded by STM0246 and STM0247 and STM0245.
- SEh2o [cytosol] + SEnmn [compartment p] → SEh [cytosol] + SEr5p [cytosol] + SEncam [cytosol]. NMN transport via NMN glycohydrolase periplasm, no gene assigned.
- SEh2o [cytosol] + SEatp [cytosol] + SEpa120 [cytosol] → SEadp [cytosol] + SEpi [cytosol] + SEh [cytosol] + SEpa120 [compartment p]. phosphatidate transport via ABC system n C120 periplasm, encoded by STM0984.
- SEh2o [cytosol] + SEatp [cytosol] + SEpa140 [cytosol] → SEadp [cytosol] + SEpi [cytosol] + SEh [cytosol] + SEpa140 [compartment p]. phosphatidate transport via ABC system n C140 periplasm, encoded by STM0984.
- SEh2o [cytosol] + SEatp [cytosol] + SEpa141 [cytosol] → SEadp [cytosol] + SEpi [cytosol] + SEh [cytosol] + SEpa141 [compartment p]. phosphatidate transport via ABC system n C141 periplasm, encoded by STM0984.
- SEh2o [cytosol] + SEatp [cytosol] + SEpa160 [cytosol] → SEadp [cytosol] + SEpi [cytosol] + SEh [cytosol] + SEpa160 [compartment p]. phosphatidate transport via ABC system n C160 periplasm, encoded by STM0984.
- SEh2o [cytosol] + SEatp [cytosol] + SEpa161 [cytosol] → SEadp [cytosol] + SEpi [cytosol] + SEh [cytosol] + SEpa161 [compartment p]. phosphatidate transport via ABC system n C161 periplasm, encoded by STM0984.
- SEh2o [cytosol] + SEatp [cytosol] + SEpa180 [cytosol] → SEadp [cytosol] + SEpi [cytosol] + SEh [cytosol] + SEpa180 [compartment p]. phosphatidate transport via ABC system n C180 periplasm, encoded by STM0984.
- SEh2o [cytosol] + SEatp [cytosol] + SEpa181 [cytosol] → SEadp [cytosol] + SEpi [cytosol] + SEh [cytosol] + SEpa181 [compartment p]. phosphatidate transport via ABC system n C181 periplasm, encoded by STM0984.
- SEh2o [cytosol] + SEatp [cytosol] + SEpe120 [cytosol] → SEadp [cytosol] + SEpi [cytosol] + SEh [cytosol] + SEpe120 [compartment p]. phosphatidylethanolamine transport via ABC system n C120 periplasm, encoded by STM0984.
- SEh2o [cytosol] + SEatp [cytosol] + SEpe140 [cytosol] → SEadp [cytosol] + SEpi [cytosol] + SEh [cytosol] + SEpe140 [compartment p]. phosphatidylethanolamine transport via ABC system n C140 periplasm, encoded by STM0984.
- SEh2o [cytosol] + SEatp [cytosol] + SEpe141 [cytosol] → SEadp [cytosol] + SEpi [cytosol] + SEh [cytosol] + SEpe141 [compartment p]. phosphatidylethanolamine transport via ABC system n C141 periplasm, encoded by STM0984.
- SEh2o [cytosol] + SEatp [cytosol] + SEpe160 [cytosol] → SEadp [cytosol] + SEpi [cytosol] + SEh [cytosol] + SEpe160 [compartment p]. phosphatidylethanolamine transport via ABC system n C160 periplasm, encoded by STM0984.
- SEh2o [cytosol] + SEatp [cytosol] + SEpe161 [cytosol] → SEadp [cytosol] + SEpi [cytosol] + SEh [cytosol] + SEpe161 [compartment p]. phosphatidylethanolamine transport via ABC system n C161 periplasm, encoded by STM0984.
- SEh2o [cytosol] + SEatp [cytosol] + SEpe180 [cytosol] → SEadp [cytosol] + SEpi [cytosol] + SEh [cytosol] + SEpe180 [compartment p]. phosphatidylethanolamine transport via ABC system n C180 periplasm, encoded by STM0984.
- SEh2o [cytosol] + SEatp [cytosol] + SEpe181 [cytosol] → SEadp [cytosol] + SEpi [cytosol] + SEh [cytosol] + SEpe181 [compartment p]. phosphatidylethanolamine transport via ABC system n C181 periplasm, encoded by STM0984.
- SEh2o [cytosol] + SEatp [cytosol] + SEpg120 [cytosol] → SEadp [cytosol] + SEpi [cytosol] + SEh [cytosol] + SEpg120 [compartment p]. phosphatidylglycerol transport via ABC system n C120 periplasm, encoded by STM0984.
- SEh2o [cytosol] + SEatp [cytosol] + SEpg140 [cytosol] → SEadp [cytosol] + SEpi [cytosol] + SEh [cytosol] + SEpg140 [compartment p]. phosphatidylglycerol transport via ABC system n C140 periplasm, encoded by STM0984.
- SEh2o [cytosol] + SEatp [cytosol] + SEpg141 [cytosol] → SEadp [cytosol] + SEpi [cytosol] + SEh [cytosol] + SEpg141 [compartment p]. phosphatidylglycerol transport via ABC system n C141 periplasm, encoded by STM0984.
- SEh2o [cytosol] + SEatp [cytosol] + SEpg160 [cytosol] → SEadp [cytosol] + SEpi [cytosol] + SEh [cytosol] + SEpg160 [compartment p]. phosphatidylglycerol transport via ABC system n C160 periplasm, encoded by STM0984.
- SEh2o [cytosol] + SEatp [cytosol] + SEpg161 [cytosol] → SEadp [cytosol] + SEpi [cytosol] + SEh [cytosol] + SEpg161 [compartment p]. phosphatidylglycerol transport via ABC system n C161 periplasm, encoded by STM0984.
- SEh2o [cytosol] + SEatp [cytosol] + SEpg180 [cytosol] → SEadp [cytosol] + SEpi [cytosol] + SEh [cytosol] + SEpg180 [compartment p]. phosphatidylglycerol transport via ABC system n C180 periplasm, encoded by STM0984.
- SEh2o [cytosol] + SEatp [cytosol] + SEpg181 [cytosol] → SEadp [cytosol] + SEpi [cytosol] + SEh [cytosol] + SEpg181 [compartment p]. phosphatidylglycerol transport via ABC system n C181 periplasm, encoded by STM0984.
- SEh2o [cytosol] + SEatp [cytosol] + SEpgp120 [cytosol] → SEadp [cytosol] + SEpi [cytosol] + SEh [cytosol] + SEpgp120 [compartment p]. phosphatidylglycerophosphate transport via ABC system n C120 periplasm, encoded by STM0984.
- SEh2o [cytosol] + SEatp [cytosol] + SEpgp140 [cytosol] → SEadp [cytosol] + SEpi [cytosol] + SEh [cytosol] + SEpgp140 [compartment p]. phosphatidylglycerophosphate transport via ABC system n C140 periplasm, encoded by STM0984.
- SEh2o [cytosol] + SEatp [cytosol] + SEpgp141 [cytosol] → SEadp [cytosol] + SEpi [cytosol] + SEh [cytosol] + SEpgp141 [compartment p]. phosphatidylglycerophosphate transport via ABC system n C141 periplasm, encoded by STM0984.
- SEh2o [cytosol] + SEatp [cytosol] + SEpgp160 [cytosol] → SEadp [cytosol] + SEpi [cytosol] + SEh [cytosol] + SEpgp160 [compartment p]. phosphatidylglycerophosphate transport via ABC system n C160 periplasm, encoded by STM0984.
- SEh2o [cytosol] + SEatp [cytosol] + SEpgp161 [cytosol] → SEadp [cytosol] + SEpi [cytosol] + SEh [cytosol] + SEpgp161 [compartment p]. phosphatidylglycerophosphate transport via ABC system n C161 periplasm, encoded by STM0984.
- SEh2o [cytosol] + SEatp [cytosol] + SEpgp180 [cytosol] → SEadp [cytosol] + SEpi [cytosol] + SEh [cytosol] + SEpgp180 [compartment p]. phosphatidylglycerophosphate transport via ABC system n C180 periplasm, encoded by STM0984.
- SEh2o [cytosol] + SEatp [cytosol] + SEpgp181 [cytosol] → SEadp [cytosol] + SEpi [cytosol] + SEh [cytosol] + SEpgp181 [compartment p]. phosphatidylglycerophosphate transport via ABC system n C181 periplasm, encoded by STM0984.
- SEh2o [cytosol] + SEatp [cytosol] + SEpheme [cytosol] → SEadp [cytosol] + SEpi [cytosol] + SEh [cytosol] + SEpheme [compartment p]. protoheme transport via ABC system periplasm, encoded by STM2254 and STM2253 and STM2252.
- SEh2o [cytosol] + SEatp [cytosol] + SEprogly [compartment p] → SEadp [cytosol] + SEpi [cytosol] + SEh [cytosol] + SEprogly [cytosol]. L-Prolinylglycine (Pro-Gly) transport via ABC system (periplasm), encoded by (STM1696 and STM1695 and STM1694 and STM1692 and STM1693) or (STM1744 and STM1742 and STM1745 and STM1743 and STM1746) or (STM1636 and STM1635) or (STM3630 and STM3629 and STM3628 and STM3627 and STM3626).
- SEh2o [cytosol] + SEatp [cytosol] + SEpro-L [compartment p] → SEadp [cytosol] + SEpi [cytosol] + SEh [cytosol] + SEpro-L [cytosol]. L proline transport via ABC system periplasm, encoded by STM2809 and STM2810 and STM2811.
- SEh2o [cytosol] + SEatp [cytosol] + SEptrc [compartment p] → SEadp [cytosol] + SEpi [cytosol] + SEh [cytosol] + SEptrc [cytosol]. putrescine transport via ABC system periplasm, encoded by (STM0877 and STM0878 and STM0879 and STM0880) or (STM1226 and STM1225 and STM1223 and STM1222).
- SEh [compartment p] + SEptrc [compartment p] → SEh [cytosol] + SEptrc [cytosol]. putrescine transport in via proton symport, encoded by STM0700.
- SEh2o [cytosol] + SEatp [cytosol] + SErib-D [compartment p] → SEadp [cytosol] + SEpi [cytosol] + SEh [cytosol] + SErib-D [cytosol]. D ribose transport via ABC system periplasm, encoded by STM3882 and STM3884 and STM3883 and STM3881.
- SEh [compartment p] + SErmn [compartment p] → SEh [cytosol] + SErmn [cytosol]. L rhamnose transport via proton symport periplasm, encoded by STM4050.
- SEh2o [cytosol] + SEatp [cytosol] + SEsalchs4 [cytosol] → SEadp [cytosol] + SEpi [cytosol] + SEh [cytosol] + SEsalchs4 [compartment p]. Salmochelin S4 transport via ABC system periplasm, encoded by STM2774.
- SEh2o [cytosol] + SEatp [cytosol] + SEspmd [compartment p] → SEadp [cytosol] + SEpi [cytosol] + SEh [cytosol] + SEspmd [cytosol]. spermidine transport via ABC system periplasm, encoded by STM1226 and STM1225 and STM1223 and STM1222.
- SEh [compartment p] + SEthymd [compartment p] → SEh [cytosol] + SEthymd [cytosol]. thymidine transport in via proton symport periplasm, encoded by STM3113 or STM2409.
- SEh2o [cytosol] + SEatp [cytosol] + SEthm [compartment p] → SEadp [cytosol] + SEpi [cytosol] + SEh [cytosol] + SEthm [cytosol]. thiamine transport via ABC system periplasm, encoded by STM0108 and STM0107 and STM0106.
- SEh [compartment p] + SEthym [cytosol] → SEh [cytosol] + SEthym [compartment p]. thymine transport out via proton antiport periplasm, no gene assigned.
- SEh [compartment p] + SEura [compartment p] → SEh [cytosol] + SEura [cytosol]. uracil transport in via proton symport periplasm, encoded by STM2497.
- SEh [compartment p] + SEuri [compartment p] → SEh [cytosol] + SEuri [cytosol]. uridine transport in via proton symport periplasm, encoded by STM3113 or STM2409.
- SEh2o [cytosol] + SEatp [cytosol] + SEval-L [compartment p] → SEadp [cytosol] + SEpi [cytosol] + SEh [cytosol] + SEval-L [cytosol]. L valine transport via ABC system periplasm, encoded by STM3560 and STM3561 and STM3563 and STM3567 and STM3562.
- SEh [compartment p] + SExan [compartment p] → SEh [cytosol] + SExan [cytosol]. xanthine transport in via proton symport periplasm, encoded by STM3747.
- SEh [compartment p] + SExylu-L [compartment p] → SEh [cytosol] + SExylu-L [cytosol]. L xylulose transport in via proton symport periplasm, encoded by STM3671 and STM3672 and STM3673.
- SEh [compartment p] + SExyl-D [compartment p] → SEh [cytosol] + SExyl-D [cytosol]. D xylose transport in via proton symport periplasm, encoded by STM0042.

Subsystem: Transport Inner Membrane